Phenylpropanoid biosynthesis in Escherichia coli KTE37
Subsystem of AGORA2 Escherichia coli KTE37, a genome-scale metabolic model of Escherichia coli KTE37, version 2.01. It holds 4 reactions and 2 genes.

reaction | equation | compartment | EC | gene rule | PMID
CALDHOR: Coniferyl aldehyde:NADP oxidoreductase | Coniferaldehyde + H2O + NADP+ <=> Ferulate + 2 H+ + NADPH | cytosol | - | WP_001330437.1 or WG5_RS04465 | -
CALDOR: Coniferyl aldehyde:NAD oxidoreductase | Coniferaldehyde + H2O + NAD+ <=> Ferulate + 2 H+ + NADH | cytosol | - | WP_001330437.1 or WG5_RS04465 | -
SALDOR: sinapoyl aldehyde:NADP oxidoreductase | H2O + NADP+ + Sinapaldehyde <=> 2 H+ + NADPH + Sinapate | cytosol | - | WP_001330437.1 or WG5_RS04465 | -
SPLALDOR: sinapoyl aldehyde:NAD oxidoreductase | H2O + NAD+ + Sinapaldehyde <=> 2 H+ + NADH + Sinapate | cytosol | - | WG5_RS04465 or WP_001330437.1 | -